Mergem of Mus musculus translated to metanetx (mergem v1.1.0) (natJimenez/eukaryo_methods), a genome-scale metabolic model of an organism or community that the file does not name: subsystems with one or two reactions
The model file names no subsystems; reactions are grouped by the subsystem or pathway that their identifiers have in BiGG, VMH, KEGG or MetaCyc, so a group may be only a fragment of its pathway.

Aromatic Acid Breakdown
1. Aldehyde dehydrogenase  3 4 dihydroxyphenylacetaldehyde  NAD (MNXR94831), EC 1.2.1.29, 1.2.1.3, 1.2.1.5
   3,4-Dihydroxyphenylacetaldehyde + Water + Nicotinamide Adenine Dinucleotide => (3,4-Dihydroxyphenyl)Acetate + 2 Proton + Nicotinamide Adenine Dinucleotide - Reduced  (cytoplasm)
   Genes: (100757371) or (100756470) or (100763332) or (100768227) or (100755596)
2. Aldehyde dehydrogenase  4 hydroxyphenylacetaldehyde  NAD (MNXR95004), EC 1.2.1.53
   (4-Hydroxyphenyl)Acetaldehyde + Water + Nicotinamide Adenine Dinucleotide => 4-Hydroxyphenylacetate + 2 Proton + Nicotinamide Adenine Dinucleotide - Reduced  (cytoplasm)
   Genes: (100755596) or (100757371) or (100756470) or (100763332) or (100768227)

Aminosugars metabolism
1. N acetylglucosamine 6 phosphate synthase (MNXR95248), EC 2.3.1.4
   Acetyl Coenzyme A + D-Glucosamine-6-Phosphate => N-Acetyl-D-Glucosamine 6-Phosphate + Coenzyme A + Proton  (cytoplasm)
   Genes: 100761974
2. Phosphoacetylglucosamine mutase (MNXR95250), EC 5.4.2.3
   N-Acetyl-D-Glucosamine 6-Phosphate <=> N-Acetyl-D-Glucosamine 1-Phosphate  (cytoplasm)
   Genes: 100762575

Murein Recycling
1. N-acetylglucosamine kinase (MNXR190109), EC 2.7.1.59
   N-Acetyl-D-Glucosamine + Adenosine Triphosphate => N-Acetyl-D-Glucosamine 6-Phosphate + Adenosine Diphosphate + Proton  (cytoplasm)
   Genes: 100758117

IMP Biosynthesis
1. Phosphoribosylaminoimidazole carboxylase (MNXR108735), EC 4.1.1.21
   5-Amino-1-(5-Phospho-D-Ribosyl)Imidazole + Carbon Dioxide <=> 5-Amino-1-(5-Phospho-D-Ribosyl)Imidazole-4-Carboxylate + Proton  (cytoplasm)
   Genes: 100758991

Alkaloid biosynthesis II
1. Carboxylesterase (cocaine) (er) (MNXR190826), EC 3.1.1.84
   Cocaine + Water => Benzoate + Ecgoninium Methyl Ester + Proton  (endoplasmic_reticulum)
   Genes: 100770313

D-Alanine metabolism
1. D-Alanine Oxidase (x) (MNXR97134), EC 1.4.3.19, 1.4.3.3
   D-Alanine + Water + Oxygen => Hydrogen Peroxide + Ammonium + Pyruvate  (peroxisome)
   Genes: 100689280
2. Pyruvate peroxisomal transport via proton symport (MNXR103385~)
   Proton [cytoplasm] + Pyruvate [cytoplasm] <=> Proton [peroxisome] + Pyruvate [peroxisome]
   Genes: (100775004) or (100768407)

D-arg and D-orn metabolism
1. D-arginine oxidase, perixosomal (MNXR97150), EC 1.4.3.3
   D-Arginine + Water + Oxygen => 5-Guanidino-2-Oxopentanoic Acid + Hydrogen Peroxide + Ammonium  (peroxisome)
   Genes: 100689280
2. D-ornithine oxidase, perixosomal (MNXR97759), EC 1.4.3.3
   Water + Oxygen + D-Ornithine => 5-Amino-2-Oxopentanoic Acid + Hydrogen Peroxide + Ammonium  (peroxisome)
   Genes: 100689280

Vitamin C metabolism
1. Dehydroascorbate Reductase (MNXR191860)
   Dehydroascorbide + Nicotinamide Adenine Dinucleotide Phosphate - Reduced => L-Ascorbate + Nicotinamide Adenine Dinucleotide Phosphate  (cytoplasm)
   Genes: (100757688) or (100766426)

Pyrimidine Biosynthesis
1. Dihydoorotic acid dehydrogenase (quinone10) (MNXR97423)
   (S)-Dihydroorotate [cytoplasm] + Ubiquinone-10 [mitochondrion] => Orotate [cytoplasm] + Ubiquinol-10 [mitochondrion]
   Genes: 100756632

Cytochrome metabolism
1. Fatty Acid Omega-Hydroxylase (MNXR99233)
   Hexadecanoate (N-C16:0) + Nicotinamide Adenine Dinucleotide Phosphate - Reduced + Oxygen => Water + Nicotinamide Adenine Dinucleotide Phosphate + Omega Hydroxy Hexadecanoate (N-C16:0)  (cytoplasm)
   Genes: (100768783) or (100768783) or (100768783) or (100767636)

Heme Biosynthesis
1. Protoporphyrinogen oxidase  mitochondrial (MNXR146109), EC 1.3.3.4
   3 Oxygen + 2 Protoporphyrinogen Ix => 6 Water + 2 Protoporphyrin  (mitochondrion)
   Genes: 100767777
2. Ferrochelatase  mitochondrial (MNXR99471), EC 4.99.1.1
   Iron (Fe2+) + Protoporphyrin => 2 Proton + Protoheme  (mitochondrion)
   Genes: 100764152

Methane metabolism
1. Formate dehydrogenase (MNXR99475), EC 1.2.1.2
   Formate + Nicotinamide Adenine Dinucleotide => Carbon Dioxide + Nicotinamide Adenine Dinucleotide - Reduced  (cytoplasm)
   Genes: 100762089

Heme synthesis
1. Fe3+ Reduction (Ascorbate) (MNXR138349)
   L-Ascorbate + 2 Iron (Fe3+) => Dehydroascorbide + 2 Iron (Fe2+) + Proton  (extracellular)
   Genes: 100767807
2. Uroporphyrinogen Decarboxylase (MNXR105141~)
   Uroporphyrinogeni + 4 Proton => 4 Carbon Dioxide + Coproporphyrinogen I  (cytoplasm)
   Genes: 100753284

Ascorbate and aldarate metabolism
1. D-Glucuronolactone:NAD+ oxidoreductase (MNXR145020), EC 1.2.1.3
   D-Glucurono-6,3-Lactone + 2 Water + Nicotinamide Adenine Dinucleotide => D-Glucarate + 3 Proton + Nicotinamide Adenine Dinucleotide - Reduced  (cytoplasm)
   Genes: (100758951) or (100768227) or (100757658) or (100772304) or (100757371) or (100768654) or (100755596) or (100756470) or (100763332)

Glyoxylate Metabolism
1. Glycolate dehydrogenase (NADP) (MNXR100332), EC 1.1.1.79
   Glyoxylate + Proton + Nicotinamide Adenine Dinucleotide Phosphate - Reduced => Glycolate + Nicotinamide Adenine Dinucleotide Phosphate  (cytoplasm)
   Genes: 100752744
2. Glycerate kinase (MNXR100328~), EC 2.7.1.31
   Adenosine Triphosphate + D-Glycerate => 3-Phospho-D-Glycerate + Adenosine Diphosphate + Proton  (cytoplasm)
   Genes: 100766079

Anaplerotic Reactions
1. Malic enzyme (NADP) (MNXR101443~), EC 1.1.1.40
   (S)-Malate + Nicotinamide Adenine Dinucleotide Phosphate => Carbon Dioxide + Nicotinamide Adenine Dinucleotide Phosphate - Reduced + Pyruvate  (cytoplasm)
   Genes: 100767908
2. Inorganic diphosphatase (MNXR103069~~~), EC 3.6.1.1
   Water + Diphosphate => Proton + 2 Orthophosphate  (cytoplasm)
   Genes: (100769185) or (100771604)

Tyr, Phe, Trp Biosynthesis
1. L-Phenylalanine,tetrahydrobiopterin:oxygen oxidoreductase (4-hydroxylating) (MNXR190072)
   Oxygen + L-Phenylalanine + 5,6,7,8-Tetrahydrobiopterin => 4A-Hydroxytetrahydrobiopterin + L-Tyrosine  (cytoplasm)
   Genes: 100774376

(aminomethyl)phosphonate degradation
1. Inorganic diphosphatase, endoplasmic reticulum (MNXR103069), EC 3.6.1.1
   Water + Diphosphate => Proton + 2 Orthophosphate  (endoplasmic_reticulum)
   Genes: (100763214) or (100753219) or (100762184)

Redox Metabolism
1. Peroxidase (multiple substrates) (MNXR103159), EC 1.11.1.21, 1.11.1.6, 1.11.1.7
   Hydrogen Peroxide + Methanol => Formaldehyde + 2 Water  (cytoplasm)
   Genes: (100751071) or (100754867)

Thiamine metabolism
1. Thiamine-triphosphatase (MNXR104825), EC 3.6.1.28
   Water + Thiamine-Triphosphate => Proton + Orthophosphate + Thiamine Diphosphate  (cytoplasm)
   Genes: 100764351
2. Thiamine diphosphokinase (MNXR104886), EC 2.7.6.2
   Adenosine Triphosphate + Thiamin => Adenosine Monophosphate + Proton + Thiamine Diphosphate  (cytoplasm)
   Genes: 100768444

Nucleotide sugar metabolism
1. UDP-D-glucuronate decarboxylase, Golgi apparatus (MNXR105068), EC 4.1.1.35
   Proton + Uridine-5'-Diphosphate-Glucuronate => Carbon Dioxide + Uridine-5'-Diphosphate-Alpha-D-Xylose  (Golgi)
   Genes: 100763471

Porphyrin and chlorophyll metabolism
1. Fe(II):oxygen oxidoreductase Porphyrin and chlorophyll metabolism EC:1.16.3.1 (MNXR99561)
   4 Iron (Fe2+) + 4 Proton + Oxygen => 4 Iron (Fe3+) + 2 Water  (extracellular)
   Genes: (100753849) or (100764157 and 100689102 and 100753846 and 100753849) or (100773523)
2. Protoporphyrinogen oxidase (aerobic) (MNXR146109~)
   3 Oxygen + Protoporphyrinogen Ix => 3 Hydrogen Peroxide + Protoporphyrin  (cytoplasm)
   Genes: 100767777

Amino acids and related molecules
1. Gamma glutamyltransferase (MNXR100136~), EC 3.4.19.13
   Reduced Glutathione + Water <=> L-Cysteinylglycine + L-Glutamate  (extracellular)
   Genes: (100764088) or (100763802) or (100752303) or (100758668) or (100763802 and 100764088) or (100763802) or (100763802 and 100752303) or (100763802 and 100758668)

Alanine, aspartate and glutamate metabolism
1. Serine-pyruvate aminotransferase (MNXR104504~), EC 2.6.1.51
   Pyruvate + L-Serine => L-Alanine + 3-Hydroxypyruvate  (cytoplasm)
   Genes: 100771278

One carbon pool by folate
1. Dihydrofolate reductase (NAD+) (MNXR190916), EC 1.5.1.3
   7,8-Dihydrofolate + Proton + Nicotinamide Adenine Dinucleotide - Reduced => Nicotinamide Adenine Dinucleotide + 5,6,7,8-Tetrahydrofolate  (cytoplasm)
   Genes: 100689028

Nucleotides and nucleic acids
1. Deoxycytidine kinase (MNXR95433~), EC 2.7.1.145, 2.7.1.213, 2.7.1.74
   Adenosine Triphosphate + Deoxycytidine => Adenosine Diphosphate + Deoxycytidylic Acid + Proton  (cytoplasm)
   Genes: 100751299

Nicotinate and nicotinamide metabolism
1. NAPRTase (rev) (MNXR188491), EC 2.4.2.11
   Proton + Nicotinate + 5-Phospho-Alpha-D-Ribose 1-Diphosphate <=> Nicotinate D-Ribonucleotide + Diphosphate  (cytoplasm)
   Genes: (100756372) or (100755205)

Homogentisate Pathway
1. L-Phenylalanine,tetrahydrobiopterin:oxygen oxidoreductase (4-hydroxylating) Phenylalanine, tyrosine and tryptophan biosynthesis EC:1.14.16.1 (MNXR190070), EC 1.14.16.4
   Oxygen + L-Phenylalanine + 5,6,7,8-Tetrahydrobiopterin => 6,7-Dihydrobiopterin + Water + L-Tyrosine  (cytoplasm)
   Genes: 100774376

Lysine degradation
1. 2-Oxoadipate:lipoamde 2-oxidoreductase(decarboxylating and acceptor-succinylating) Lysine degradation EC:1.2.4.2 (MNXR145847)
   2-Oxoadipate + Proton + Lipoamide => S-Glutaryldihydrolipoamide + Carbon Dioxide  (mitochondrion)
   Genes: 100764862
2. Glutaryl-CoA:dihydrolipoamide S-succinyltransferase Lysine degradation EC:2.3.1.61 (MNXR145034)
   S-Glutaryldihydrolipoamide + Coenzyme A => Dihydrolipoamide + Glutaryl Coenzyme A  (mitochondrion)
   Genes: 100758466

Alternate Carbon and Nitrogen source, Amines and Polyamines Metabolism
1. Betaine-aldehyde dehydrogenase (MNXR96238), EC 1.2.1.8
   Betaine Aldehyde + Water + Nicotinamide Adenine Dinucleotide Phosphate <=> Glycine Betaine + 2 Proton + Nicotinamide Adenine Dinucleotide Phosphate - Reduced  (cytoplasm)
   Genes: 100756509

COA SYNTHESIS
1. ATP:pantothenate 4-phosphotransferase Pantothenate and CoA biosynthesis EC:2.7.1.33 (MNXR95885~), EC 2.7.1.34
   Adenosine Triphosphate + Pantetheine => Adenosine Diphosphate + Proton + Pantetheine 4-Phosphate  (mitochondrion)
   Genes: (100767141) or (100773397) or (100768798) or (100768771)

Valine, leucine and isoleucine degradation
1. (S)-Methylmalonate semialdehyde:NAD+ oxidoreductase Valine, leucine and isoleucine degradation EC:1.2.1.3 (MNXR105358)
   2-Methyl-3-Oxopropanoate + Water + Nicotinamide Adenine Dinucleotide <=> Methylmalonate + 2 Proton + Nicotinamide Adenine Dinucleotide - Reduced  (cytoplasm)
   Genes: (100757658) or (100772225) or (100765516) or (100758951) or (100756509)
2. 3-methylbutanoyl-CoA:enzyme N6-(dihydrolipoyl)lysine S-(3-methylbutanoyl)transferase Valine, leucine and isoleucine degradation EC:2.3.1.168 (MNXR153366)
   S-(3-Methylbutanoyl)-Dihydrolipoamide + Coenzyme A => Dihydrolipoamide + Isovaleryl Coenzyme A  (mitochondrion)
   Genes: 100759869

Cyanoamino acid metabolism
1. (5-Glutamyl)-peptide:amino-acid 5-glutamyltransferase Cyanoamino acid metabolism EC:2.3.2.2 (MNXR105361)
   L-3-Cyanoalanine + L-Glutamate + Proton => Gamma-Glutamyl-Beta-Cyanoalanine + Water  (extracellular)
   Genes: (100764088) or (100763802) or (100752303) or (100758668) or (100763802 and 100764088) or (100763802) or (100763802 and 100752303) or (100763802 and 100758668)

Folate biosynthesis
1. 2-Amino-4-hydroxy-6-(erythro-1,2,3-trihydroxypropyl) dihydropteridine triphosphate phosphohydrolase (alkaline optimum) Folate biosynthesis EC:3.1.3.1 (MNXR151843)
   7,8-Dihydroneopterin 3-Triphosphate + 3 Water <=> Dihydroneopterin + 2 Proton + 3 Orthophosphate  (extracellular)
   Genes: 100771587

lactose degradation II
1. 3-Ketolactose galactohydrolase Galactose metabolism EC:3.2.1.23 (MNXR146798)
   3-Ketolactose + Water => 3-Keto-Beta-D-Galactose + D-Glucose  (extracellular)
   Genes: 100767446

Secondary transporters
1. Major Facilitator(MFS) TCDB:2.A.18.6.3 (MNXR96086~)
   L-Aspartate [extracellular] + Sodium [extracellular] => L-Aspartate [cytoplasm] + Sodium [cytoplasm]
   Genes: 100754504
2. Major Facilitator(MFS) TCDB:2.A.1.14.6 (MNXR102849)
   Sodium [extracellular] + Orthophosphate [extracellular] => Sodium [cytoplasm] + Orthophosphate [cytoplasm]
   Genes: 100755850

Threonine and Lysine Metabolism
1. 2 Oxobutanoate dehydrogenase (MNXR188557)
   2-Oxobutanoate + Coenzyme A + Nicotinamide Adenine Dinucleotide <=> Carbon Dioxide + Nicotinamide Adenine Dinucleotide - Reduced + Propanoyl Coenzyme A  (mitochondrion)
   Genes: 100774277 and 100774234 and 100689437 and 100759869
2. Threonine synthase (MNXR104846), EC 4.2.3.1
   Water + O-Phosphonato-L-Homoserine => Orthophosphate + L-Threonine  (cytoplasm)
   Genes: 100757931

Channel-type facilitator
1. Cation Diffusion Facilitator (Cdf) Tcdb:2.A.4.2.3 (MNXR105280)
   Zinc [cytoplasm] => Zinc [extracellular]
   Genes: 100751596

Alternate Carbon and Nitrogen source, Dipeptide Metabolism
1. Hydrolysis of glycylycine for uptake (MNXR100345)
   Glycyl-Glycine + Water <=> 2 Glycine  (cytoplasm)
   Genes: (100761203) or (100760626)
2. Hydrolysis of Leucylleucine in the small intestine for cellular uptake (MNXR191131)
   Water + Leucylleucine <=> 2 L-Leucine  (cytoplasm)
   Genes: 100768932

VITAMIN D METABOLISM
1. 1-alpha hydroxylation of 25-hydroxy vitamin D (MNXR151398~)
   Calcidiol + Proton + Nicotinamide Adenine Dinucleotide Phosphate - Reduced + Oxygen => Calcitriol + Water + Nicotinamide Adenine Dinucleotide Phosphate  (cytoplasm)
   Genes: 100760414

Squalene and cholesterol synthesis
1. Desmosterol Reductase (MNXR97801)
   Desmosterol + Proton + Nicotinamide Adenine Dinucleotide Phosphate - Reduced => Cholesterol + Nicotinamide Adenine Dinucleotide Phosphate  (endoplasmic_reticulum)
   Genes: 100769920

Vitamin B2 metabolism
1. FAD diphosphatase (MNXR192649~), EC 3.6.1.18, 3.6.1.9
   Flavin Adenine Dinucleotide Oxidized + Water => Adenosine Monophosphate + Flavin Mononucleotide + 2 Proton  (extracellular)
   Genes: 100750518

Membrane Lipid Metabolism
1. Acetyl-CoA C-acetyltransferase (MNXR190494~~), EC 2.3.1.9
   2 Acetyl Coenzyme A <=> Acetoacetyl Coenzyme A + Coenzyme A  (cytoplasm)
   Genes: (103163371) or (100760000)
2. Acetyl-CoA carboxylase (MNXR95220~), EC 6.4.1.2
   Acetyl Coenzyme A + Adenosine Triphosphate + Bicarbonate => Adenosine Diphosphate + Proton + Malonyl Coenzyme A + Orthophosphate  (cytoplasm)
   Genes: (100762904) or (100753124 and 100762904) or (100753124 and 100762904)

Nucleotide Metabolism
1. CTP synthase  NH3 (MNXR190281), EC 6.3.4.2
   Adenosine Triphosphate + Ammonium + Uridine-5'-TrIphosphate => Adenosine Diphosphate + Cytidine-5'-Triphosphate + 2 Proton + Orthophosphate  (cytoplasm)
   Genes: (100689101) or (100758964)
2. Nucleoside-Triphosphate Diphosphatase (MNXR102054)
   Adenosine Triphosphate + Water => Adenosine Monophosphate + Proton + Diphosphate  (mitochondrion)
   Genes: 100768122

Inorganic Ion Transport and Metabolism
1. Ferroxidase (MNXR99561~), EC 1.16.3.1
   4 Iron (Fe2+) + 4 Proton + Oxygen => 4 Iron (Fe3+) + 2 Water  (cytoplasm)
   Genes: 100753439

CoA Biosynthesis
1. 4'-Phosphopantothenate:L-cysteine ligase (MNXR103119), EC 6.3.2.5
   D-4-Phosphopantothenate + Adenosine Triphosphate + L-Cysteine => N-((R)-4-Phosphopantothenoyl)-L-Cysteine + Adenosine Monophosphate + Proton + Diphosphate  (cytoplasm)
   Genes: 100768962

ARG transport
1. Arginine/ornithine antiporter (MNXR95946)
   L-Arginine [extracellular] + Ornithine [cytoplasm] <=> L-Arginine [cytoplasm] + Ornithine [extracellular]
   Genes: 100760403

Lipid Metabolism
1. Transport by Glut-5 Transporter into Extracellular Space (MNXR145043)
   D-Glucarate [extracellular] <=> D-Glucarate [cytoplasm]
   Genes: 100756706

Exchange/demand reaction
1. Alkaline Ceramidase 1 (Acer1) Or Alkaline Ceramidase 3 (Acer3) (MNXR154192)
   Dihydroceramide + Water => R Total + Sphinganine  (endoplasmic_reticulum)
   Genes: (100773997) or (100766923)
2. Alkaline Ceramidase 2 (Acer2) Or Alkaline Ceramidase 3 (Acer3) (MNXR138063~~)
   N-Acylsphingosine + Water => R Total + Sphingosine  (Golgi)
   Genes: (100758912) or (100766923)

SOB reactions
1. Butyrate transport (diffusion) (MNXR96352)
   Butyrate [extracellular] <=> Butyrate [cytoplasm]
   Genes: (100774029) or (100761139) or (100774950) or (100765055) or (100752129) or (100754164) or (100769104) or (100752143) or (100762553) or (100765865) or (100767370) or (100760812) or (100761683) or (100761969)

Central Metabolism
1. Glycerol-3-phosphate dehydrogenase (FAD) (MNXR192665), EC 1.1.5.3, 1.1.99.5
   Flavin Adenine Dinucleotide Oxidized + Glycerol 3-Phosphate => Dihydroxyacetone Phosphate + Flavin Adenine Dinucleotide Reduced  (cytoplasm)
   Genes: 100766128

Transport, Nuclear
1. Prostaglandin-Endoperoxide Synthase (MNXR158541)
   Proton + Nicotinamide Adenine Dinucleotide Phosphate - Reduced + Oxygen + Timnodonic Acid C20:5, N-3 => 18R-Hydroxy-5Z,8Z,11Z,14Z,16E-Eicosapentaenoic Acid + Water + Nicotinamide Adenine Dinucleotide Phosphate  (cytoplasm)
   Genes: (100751220) or (100770867)
2. HMR 8476 (MNXR97208~~)
   Deoxycytidine [cytoplasm] <=> Deoxycytidine [nucleus]
   Genes: (100754792) or (100761966)

NAD Biosynthesis
1. NAD synthase  nh3   nuclear (MNXR188487~), EC 6.3.1.5, 6.3.5.1
   Adenosine Triphosphate + Deamino-Nad+ + Ammonium => Adenosine Monophosphate + Proton + Nicotinamide Adenine Dinucleotide + Diphosphate  (nucleus)
   Genes: 100771407

Xylose Metabolism
1. Xylose reductase (MNXR105261), EC 1.1.1.21, 1.1.1.307
   Proton + Nicotinamide Adenine Dinucleotide Phosphate - Reduced + Aldehydo-D-Xylose <=> Nicotinamide Adenine Dinucleotide Phosphate + Xylitol  (cytoplasm)
   Genes: (100751272) or (100689318)

Other Amino Acid Metabolism
1. Choline dehydrogenase (MNXR96697), EC 1.1.1.1
   Choline + Nicotinamide Adenine Dinucleotide => Betaine Aldehyde + Proton + Nicotinamide Adenine Dinucleotide - Reduced  (cytoplasm)
   Genes: 100772204

Amino acid metabolism: Proline and Arginine metabolism
1. Prolyl 4-hydroxylase (MNXR103186), EC 1.14.11.2
   2-Oxoglutarate + Oxygen + L-Proline => Trans-4-Hydroxy-L-Proline + Carbon Dioxide + Succinate  (cytoplasm)
   Genes: (100760683) or (100757890) or (100766769)

LIPOATE METABOLISM
1. Dihydrolipoyl Dehydrogenase (MNXR158826)
   Proton + Lipoate + Nicotinamide Adenine Dinucleotide - Reduced <=> Dihydrolipoamide + Nicotinamide Adenine Dinucleotide  (cytoplasm)
   Genes: 100689437

Sulfite metabolism
1. 3-Mercaptopyruvate:Cyanide Sulfurtransferase (MNXR105354~)
   3-Mercaptopyruvate + Sulfite => Pyruvate + Thiosulfate  (cytoplasm)
   Genes: (100763920) or (100689314)

O-glycan metabolism
1. Beta-1, 3-Galactosyl-O-Glycosyl-Glycoprotein Beta-1, 6-N-Acetylglucosaminyltransferase (MNXR158845)
   Tn Antigen + Uridine-5'-Diphosphate-N-Acetyl-Alpha-D-Glucosamine => (GalNAc)1 (GlcNAc)1 (Ser/Thr)1 + Uridine Diphosphate  (Golgi)
   Genes: (100774815) or (100757239) or (100767124)
2. HMR 7181 (MNXR158846)
   (GalNAc)1 (GlcNAc)1 (Ser/Thr)1 + Uridine-5'-Diphosphate-D-Galactose => (Gal)1 (GalNAc)1 (GlcNAc)1 (Ser/Thr)1 + Uridine Diphosphate  (Golgi)
   Genes: 100689347

Phospholipid Metabolism
1. 5 diphosphoinositol 1 2 3 4 6 pentakisphosphate synthase (MNXR188413), EC 2.7.4.21
   Adenosine Triphosphate + Myo-Inositol Hexakisphosphate => Adenosine Diphosphate + 5-Diphosphoinositol Pentakisphosphate  (cytoplasm)
   Genes: (100759816) or (100769408) or (100772883) or (100767441) or (100760280)

BLOOD GROUP SYNTHESIS
1. HMR 8287 (MNXR158855)
   Type Iih Glycolipid + Guanosine-5'-Diphosphate-L-Fucose => Lea Glycolipid + Guanosine-5'-Diphosphate  (Golgi)
   Genes: 100689036